Transport, extracellular in Alistipes finegoldii DSM 17242
Subsystem of AGORA 1.03 Alistipes finegoldii DSM 17242, a genome-scale metabolic model of Alistipes finegoldii DSM 17242. It holds 139 reactions and 44 genes.

reaction | equation | compartment | EC | gene rule | PMID
26DAPt2r: meso-2,6-Diaminoheptanedioate transport via proton symport, reversible | meso-2,6-Diaminoheptanedioate [extracellular space] + H+ [extracellular space] <-> meso-2,6-Diaminoheptanedioate [cytosol] + H+ [cytosol] | several | - | - | -
2DMMQ8abc: 2-Demethylmenaquinone 8 uptake via ABC transporter | 2-Demethylmenaquinone 8 [extracellular space] + ATP [cytosol] + H2O [cytosol] -> 2-Demethylmenaquinone 8 [cytosol] + ADP [cytosol] + H+ [cytosol] + phosphate [cytosol] | several | - | - | -
2OBUTt2r: 2-Oxobutanoate transport via proton symport, reversible | 2-Oxobutanoate [extracellular space] + H+ [extracellular space] <-> 2-Oxobutanoate [cytosol] + H+ [cytosol] | several | - | - | -
ACALDt: Acetaldehyde Reversible Transport | acetaldehyde [extracellular space] <-> acetaldehyde [cytosol] | several | - | - | -
ACGApts: N-Acetyl-D-glucosamine transport via PEP:Pyr PTS | N-acetyl-D-glucosamine [extracellular space] + Phosphoenolpyruvate [cytosol] -> N-acetyl-D-glucosamine 6-phosphate(2-) [cytosol] + pyruvate [cytosol] | several | - | unknown genes and g.27343.CDS.3154 and g.27343.CDS.3212 | -
ACt2r: Acetate Reversible Transport via Proton Symport | acetate [extracellular space] + H+ [extracellular space] <-> acetate [cytosol] + H+ [cytosol] | several | - | - | -
ADEt2r: adenine transport in via proton symport, reversible | Adenine [extracellular space] + H+ [extracellular space] <-> Adenine [cytosol] + H+ [cytosol] | several | - | - | -
ADNCNT3tc: Adenosine Transport Cnt3 | Adenosine [extracellular space] + H+ [extracellular space] <-> Adenosine [cytosol] + H+ [cytosol] | several | - | g.27343.CDS.521 | -
ADOCBLabc: Adenosylcobalamin transport via ABC system | Adenosylcobalamin [extracellular space] + ATP [cytosol] + H2O [cytosol] -> Adenosylcobalamin [cytosol] + ADP [cytosol] + H+ [cytosol] + phosphate [cytosol] | several | - | (g.27343.CDS.2668 or g.27343.CDS.1396) and g.27343.CDS.1281 and (g.27343.CDS.1243 or g.27343.CDS.2543) | -
ALAASPabc: L-alanyl-L-aspartate transport via ABC system | L-alanyl-L-aspartate [extracellular space] + ATP [cytosol] + H2O [cytosol] -> ADP [cytosol] + L-alanyl-L-aspartate [cytosol] + H+ [cytosol] + phosphate [cytosol] | several | - | g.27343.CDS.1266 | -
ALAGLNabc: L-alanyl-L-glutamine transport via ABC system | L-alanyl-L-glutamine [extracellular space] + ATP [cytosol] + H2O [cytosol] -> ADP [cytosol] + L-alanyl-L-glutamine [cytosol] + H+ [cytosol] + phosphate [cytosol] | several | - | g.27343.CDS.1266 | -
ALAGLUabc: L-alanyl-L-glutamate transport via ABC system | L-alanyl-L-glutamate [extracellular space] + ATP [cytosol] + H2O [cytosol] -> ADP [cytosol] + L-alanyl-L-glutamate [cytosol] + H+ [cytosol] + phosphate [cytosol] | several | - | g.27343.CDS.1266 | -
ALAGLYabc: L-alanylglycine transport via ABC system | L-alanylglycine [extracellular space] + ATP [cytosol] + H2O [cytosol] -> ADP [cytosol] + L-alanylglycine [cytosol] + H+ [cytosol] + phosphate [cytosol] | several | - | g.27343.CDS.1266 | -
ALAHISabc: L-alanyl-L-histidine transport via ABC system | L-alanyl-L-histidine [extracellular space] + ATP [cytosol] + H2O [cytosol] -> ADP [cytosol] + L-alanyl-L-histidine [cytosol] + H+ [cytosol] + phosphate [cytosol] | several | - | g.27343.CDS.1266 | -
ALALEUabc: L-alanyl-L-leucine transport via ABC system | L-alanyl-L-leucine [extracellular space] + ATP [cytosol] + H2O [cytosol] -> ADP [cytosol] + L-alanyl-L-leucine [cytosol] + H+ [cytosol] + phosphate [cytosol] | several | - | g.27343.CDS.1266 | -
ALATHRabc: L-alanyl-L-threonine transport via ABC system | L-alanyl-L-threonine [extracellular space] + ATP [cytosol] + H2O [cytosol] -> ADP [cytosol] + L-alanyl-L-threonine [cytosol] + H+ [cytosol] + phosphate [cytosol] | several | - | g.27343.CDS.1266 | -
ALAt2r: L-Alanine Reversible Transport via Proton Symport | L-alanine [extracellular space] + H+ [extracellular space] <-> L-alanine [cytosol] + H+ [cytosol] | several | - | - | -
ARBTpts: arbutin transport via PEP:Pyr PTS | Arbutin [extracellular space] + Phosphoenolpyruvate [cytosol] -> Arbutin 6-phosphate [cytosol] + pyruvate [cytosol] | several | - | g.27343.CDS.3154 and unknown gene and g.27343.CDS.3212 and unknown genes | -
ARBt2r: L-arabinose transport via proton symport | L-arabinose [extracellular space] + H+ [extracellular space] <-> L-arabinose [cytosol] + H+ [cytosol] | several | - | g.27343.CDS.1956 | -
ASNt2r: L-asparagine reversible transport via proton symport | L-asparagine [extracellular space] + H+ [extracellular space] <-> L-asparagine [cytosol] + H+ [cytosol] | several | - | - | -
ASPt2r: L-aspartate reversible transport via proton symport | L-aspartate(1-) [extracellular space] + H+ [extracellular space] <-> L-aspartate(1-) [cytosol] + H+ [cytosol] | several | - | - | -
CAt4i: Calcium transport via proton antiport, irreversible | calcium(2+) [extracellular space] + H+ [cytosol] -> calcium(2+) [cytosol] + H+ [extracellular space] | several | - | unknown gene | -
CBL1abc: Cob(1)alamin transport via ABC system | ATP [cytosol] + Cob(I)alamin [extracellular space] + H2O [cytosol] -> ADP [cytosol] + Cob(I)alamin [cytosol] + H+ [cytosol] + phosphate [cytosol] | several | 3.6.3.33 | (g.27343.CDS.1243 or g.27343.CDS.2543) and g.27343.CDS.1281 and g.27343.CDS.2636 and (g.27343.CDS.1396 or g.27343.CDS.2668) | -
CBL2abc: Cob(II)alamin transport via ABC system | ATP [cytosol] + Cob(II)alamin [extracellular space] + H2O [cytosol] -> ADP [cytosol] + Cob(II)alamin [cytosol] + H+ [cytosol] + phosphate [cytosol] | several | - | (g.27343.CDS.1396 or g.27343.CDS.2668) and (g.27343.CDS.1243 or g.27343.CDS.2543) and g.27343.CDS.1281 | -
CD2abc1: cadmium transport out via ABC system | ATP [cytosol] + Cadmium [cytosol] + H2O [cytosol] -> ADP [cytosol] + Cadmium [extracellular space] + H+ [cytosol] + phosphate [cytosol] | several | 3.6.3.3, 3.6.3.46 | g.27343.CDS.2980 | -
CD2t6r: cadmium transport out via antiport, reversible | Cadmium [cytosol] + H+ [extracellular space] + potassium [extracellular space] <-> Cadmium [extracellular space] + H+ [cytosol] + potassium [cytosol] | several | - | g.27343.CDS.1216 | -
Kt1r: potassium transport via uniport reversible (facilitated diffusion) | potassium [extracellular space] <-> potassium [cytosol] | several | - | g.27343.CDS.1889 or g.27343.CDS.2372 | -
Kt3: potassium proton antiporter irreversible | H+ [extracellular space] + potassium [cytosol] -> H+ [cytosol] + potassium [extracellular space] | several | - | g.27343.CDS.3196 or g.27343.CDS.710 | -
ZN2t4: Zinc transport out via antiport | H+ [extracellular space] + potassium [extracellular space] + Zinc [cytosol] <-> H+ [cytosol] + potassium [cytosol] + Zinc [extracellular space] | several | - | g.27343.CDS.1216 | -
ZNabc: zinc transport via ABC system | ATP [cytosol] + H2O [cytosol] + Zinc [extracellular space] -> ADP [cytosol] + H+ [cytosol] + phosphate [cytosol] + Zinc [cytosol] | several | 3.6.3.5 | g.27343.CDS.408 and g.27343.CDS.300 and g.27343.CDS.3035 | -
CGLYabc: L-cysteinylglycine transport via ABC system | ATP [cytosol] + L-cysteinylglycine [extracellular space] + H2O [cytosol] -> ADP [cytosol] + L-cysteinylglycine [cytosol] + H+ [cytosol] + phosphate [cytosol] | several | - | g.27343.CDS.1266 | -
CO2t: CO2 Transporter via Diffusion | CO2 [extracellular space] <-> CO2 [cytosol] | several | - | unknown gene | -
COBALTt5: cobalt transport in/out via permease (no H+) | Co2+ [cytosol] <-> Co2+ [extracellular space] | several | - | g.27343.CDS.1288 | -
CRO4t3: chromate transport out via proton antiport | chromate [cytosol] + H+ [extracellular space] <-> chromate [extracellular space] + H+ [cytosol] | several | - | g.27343.CDS.622 or g.27343.CDS.35 | -
CSNt6: cytosine transport inout via proton symporter | cytosine [extracellular space] + H+ [extracellular space] <-> cytosine [cytosol] + H+ [cytosol] | several | - | - | -
CYSt2r: L-cysteine reversible transport via proton symport | L-cysteine [extracellular space] + H+ [extracellular space] <-> L-cysteine [cytosol] + H+ [cytosol] | several | - | - | -
CYTDt2r: Cytidine Transport in via Proton Symport, Reversible | Cytidine [extracellular space] + H+ [extracellular space] <-> Cytidine [cytosol] + H+ [cytosol] | several | - | g.27343.CDS.521 | -
DADNt2r: deoxyadenosine transport in via proton symport reversible | 2-deoxyadenosine [extracellular space] + H+ [extracellular space] <-> 2-deoxyadenosine [cytosol] + H+ [cytosol] | several | - | g.27343.CDS.521 and unknown gene | -
DCYTt2r: deoxycytidine transport in via proton symport reversible | Deoxycytidine [extracellular space] + H+ [extracellular space] <-> Deoxycytidine [cytosol] + H+ [cytosol] | several | - | g.27343.CDS.521 | -
DGSNt2: deoxyguanosine transport in via proton symport | Deoxyguanosine [extracellular space] + H+ [extracellular space] -> Deoxyguanosine [cytosol] + H+ [cytosol] | several | - | g.27343.CDS.521 | -
DINSt2: deoxyinosine transport in via proton symport | Deoxyinosine [extracellular space] + H+ [extracellular space] -> Deoxyinosine [cytosol] + H+ [cytosol] | several | - | g.27343.CDS.521 | -
DURIt2: deoxyuridine transport in via proton symport | Deoxyuridine [extracellular space] + H+ [extracellular space] -> Deoxyuridine [cytosol] + H+ [cytosol] | several | - | g.27343.CDS.521 | -
D_LACt2: D-Lactate Transport via Proton Symport | H+ [extracellular space] + (R)-lactate [extracellular space] <-> H+ [cytosol] + (R)-lactate [cytosol] | several | - | - | -
FE2abc: iron (II) transport via ABC system | ATP [cytosol] + Fe2+ [extracellular space] + H2O [cytosol] -> ADP [cytosol] + Fe2+ [cytosol] + H+ [cytosol] + phosphate [cytosol] | several | - | g.27343.CDS.2960 | -
FE3abc: iron (III) transport via ABC system | ATP [cytosol] + Fe3+ [extracellular space] + H2O [cytosol] -> ADP [cytosol] + Fe3+ [cytosol] + H+ [cytosol] + phosphate [cytosol] | several | 3.6.3.30 | unknown gene | -
FOLt: Folate transport via proton simport | Folate [extracellular space] + H+ [extracellular space] <-> Folate [cytosol] + H+ [cytosol] | several | - | unknown gene | -
FORt2r: formate transport in via proton symport | Formate [extracellular space] + H+ [extracellular space] <-> Formate [cytosol] + H+ [cytosol] | several | - | - | -
FRUpts: D-fructose transport via PEP:Pyr PTS | D-Fructose [extracellular space] + Phosphoenolpyruvate [cytosol] -> D-Fructose 1-phosphate [cytosol] + pyruvate [cytosol] | several | - | unknown gene and g.27343.CDS.3154 and unknown gene and g.27343.CDS.3212 and unknown gene | -
GALTpts: Galactitol transport via PEP:Pyr PTS | galactitol [extracellular space] + Phosphoenolpyruvate [cytosol] -> Galactitol 1-phosphate [cytosol] + pyruvate [cytosol] | several | - | unknown genes and g.27343.CDS.3154 and g.27343.CDS.3212 and unknown gene | -
GALURt2r: galacturonate transport in via proton symport | D-Galacturonate [cytosol] + H+ [cytosol] <-> D-Galacturonate [extracellular space] + H+ [extracellular space] | several | - | g.27343.CDS.962 | -
GALt2_2: D-Galactose Transport via Proton Symport | D-Galactose [extracellular space] + 2 H+ [extracellular space] <-> D-Galactose [cytosol] + 2 H+ [cytosol] | several | - | g.27343.CDS.1956 | -
GAMpts: D-glucosamine transport via PEP:Pyr PTS | D-Glucosamine [extracellular space] + Phosphoenolpyruvate [cytosol] -> D-Glucosamine 6-phosphate [cytosol] + pyruvate [cytosol] | several | - | g.27343.CDS.3212 and g.27343.CDS.3154 | -
GCALDt: Glycoaldehydye reversible transport | glycolaldehyde [extracellular space] <-> glycolaldehyde [cytosol] | several | - | - | -
GLCURt2r: glucuronate transport in via proton symport | D-glucuronate [extracellular space] + H+ [extracellular space] <-> D-glucuronate [cytosol] + H+ [cytosol] | several | - | g.27343.CDS.962 | -
GLCabc: D-glucose transport via ABC system | ATP [cytosol] + D-glucose [extracellular space] + H2O [cytosol] -> ADP [cytosol] + D-glucose [cytosol] + H+ [cytosol] + phosphate [cytosol] | several | 3.6.3.17 | - | -
GLCpts: D-glucose transport via PEP:Pyr PTS | D-glucose [extracellular space] + Phosphoenolpyruvate [cytosol] -> D-Glucose 6-phosphate [cytosol] + pyruvate [cytosol] | several | - | unknown gene and g.27343.CDS.3154 and unknown gene and g.27343.CDS.3212 and unknown gene | -
GLNt2r: L-glutamine reversible transport via proton symport | L-glutamine [extracellular space] + H+ [extracellular space] <-> L-glutamine [cytosol] + H+ [cytosol] | several | - | - | -
GLUABUTt7: 4-aminobutyrate/glutamate antiport | 4-Aminobutanoate [cytosol] + L-glutamate(1-) [extracellular space] <-> 4-Aminobutanoate [extracellular space] + L-glutamate(1-) [cytosol] | several | - | g.27343.CDS.421 | -
GLUt2r: L-glutamate transport via proton symport, reversible | L-glutamate(1-) [extracellular space] + H+ [extracellular space] <-> L-glutamate(1-) [cytosol] + H+ [cytosol] | several | - | g.27343.CDS.1073 | -
GLYASNabc: Glycyl-L-asparagine transport via ABC system | ATP [cytosol] + Glycyl-L-asparagine [extracellular space] + H2O [cytosol] -> ADP [cytosol] + Glycyl-L-asparagine [cytosol] + H+ [cytosol] + phosphate [cytosol] | several | - | g.27343.CDS.1266 | -
GLYASPabc: Glycyl-L-aspartate transport via ABC system | ATP [cytosol] + Glycyl-L-aspartate [extracellular space] + H2O [cytosol] -> ADP [cytosol] + Glycyl-L-aspartate [cytosol] + H+ [cytosol] + phosphate [cytosol] | several | - | g.27343.CDS.1266 | -
GLYC3Pt: glycerol-3-phosphate transport in via proton symport | Glycerol 3-phosphate [extracellular space] + H+ [extracellular space] <-> Glycerol 3-phosphate [cytosol] + H+ [cytosol] | several | - | g.27343.CDS.2681 or g.27343.CDS.2022 or g.27343.CDS.3182 or g.27343.CDS.2892 | -
GLYCYSabc: Gly-Cys ABC transporter | ATP [cytosol] + Gly-Cys [extracellular space] + H2O [cytosol] -> ADP [cytosol] + Gly-Cys [cytosol] + H+ [cytosol] + phosphate [cytosol] | several | - | g.27343.CDS.1266 | -
GLYCt: Glycerol Transport via Channel | Glycerol [cytosol] <-> Glycerol [extracellular space] | several | - | - | -
GLYGLNabc: Glycyl-L-glutamine transport via ABC system | ATP [cytosol] + Glycyl-L-glutamine [extracellular space] + H2O [cytosol] -> ADP [cytosol] + Glycyl-L-glutamine [cytosol] + H+ [cytosol] + phosphate [cytosol] | several | - | g.27343.CDS.1266 | -
GLYGLUabc: Glycyl-L-glutamate transport via ABC system | ATP [cytosol] + Glycyl-L-glutamate [extracellular space] + H2O [cytosol] -> ADP [cytosol] + Glycyl-L-glutamate [cytosol] + H+ [cytosol] + phosphate [cytosol] | several | - | g.27343.CDS.1266 | -
GLYLEUPEPT1tc: Transport of Glycylleucine by the Apical Pept1 Amino Acid Transporters | Glycylleucine [extracellular space] + H+ [extracellular space] -> Glycylleucine [cytosol] + H+ [cytosol] | several | - | g.27343.CDS.1266 | -
GLYMETabc: Glycyl-L-methionine transport via ABC system | ATP [cytosol] + Glycyl-L-methionine [extracellular space] + H2O [cytosol] -> ADP [cytosol] + Glycyl-L-methionine [cytosol] + H+ [cytosol] + phosphate [cytosol] | several | - | g.27343.CDS.1266 | -
GLYPHEabc: Glycyl-L-phenylalanine transport via ABC system | ATP [cytosol] + Glycylphenylalanine [extracellular space] + H2O [cytosol] -> ADP [cytosol] + Glycylphenylalanine [cytosol] + H+ [cytosol] + phosphate [cytosol] | several | - | g.27343.CDS.1266 | -
GLYPROabc: Glycyl-L-proline transport via ABC system | ATP [cytosol] + Glycylproline [extracellular space] + H2O [cytosol] -> ADP [cytosol] + Glycylproline [cytosol] + H+ [cytosol] + phosphate [cytosol] | several | - | g.27343.CDS.1266 | -
GLYTYRabc: Glycyl-L-tyrosine transport via ABC system | ATP [cytosol] + Glycyl-L-tyrosine [extracellular space] + H2O [cytosol] -> ADP [cytosol] + Glycyl-L-tyrosine [cytosol] + H+ [cytosol] + phosphate [cytosol] | several | - | g.27343.CDS.1266 | -
GLYt2r: Glycine Reversible Transport via Proton Symport | Glycine [extracellular space] + H+ [extracellular space] <-> Glycine [cytosol] + H+ [cytosol] | several | - | - | -
GSNt2r: Guanosine Transport in via Proton Symport Reversible | Guanosine [extracellular space] + H+ [extracellular space] <-> Guanosine [cytosol] + H+ [cytosol] | several | - | g.27343.CDS.521 | -
GUAt: Transport of Guanine | Guanine [extracellular space] <-> Guanine [cytosol] | several | - | - | -
GUAt2: guanine transport in via proton symport | Guanine [extracellular space] + H+ [extracellular space] -> Guanine [cytosol] + H+ [cytosol] | several | - | - | -
H2Ot: H2O Transport via Diffusion | H2O [extracellular space] <-> H2O [cytosol] | several | - | unknown gene | -
HDCAt2: Hexadecanoate transport via proton symport | H+ [extracellular space] + Hexadecanoate (n-C16:0) [extracellular space] -> H+ [cytosol] + Hexadecanoate (n-C16:0) [cytosol] | several | - | g.27343.CDS.2168 | -
HEMEti: Heme transport via ABC system | ATP [cytosol] + H2O [cytosol] + Protoheme [extracellular space] -> ADP [cytosol] + H+ [cytosol] + Protoheme [cytosol] + phosphate [cytosol] | several | 3.6.3.41 | unknown gene | -
HG2abc: Mercury (Hg+2) ABC transporter | ATP [cytosol] + H2O [cytosol] + Hg2+ [cytosol] -> ADP [cytosol] + H+ [cytosol] + Hg2+ [extracellular space] + phosphate [cytosol] | several | - | g.27343.CDS.2980 | -
HISt2r: L-histidine reversible transport via proton symport | H+ [extracellular space] + L-histidine [extracellular space] <-> H+ [cytosol] + L-histidine [cytosol] | several | - | - | -
INDOLEt2r: Indole transport via proton symport, reversible | H+ [extracellular space] + Indole [extracellular space] <-> H+ [cytosol] + Indole [cytosol] | several | - | - | -
INSt2: Inosine Transport in via Proton Symport, Reversible | H+ [extracellular space] + Inosine [extracellular space] <-> H+ [cytosol] + Inosine [cytosol] | several | - | g.27343.CDS.521 | -
LEUt2r: L-leucine reversible transport via proton symport | H+ [extracellular space] + L-leucine [extracellular space] <-> H+ [cytosol] + L-leucine [cytosol] | several | - | - | -
LYSt3r: L-lysine transport out via proton antiport reversible | H+ [extracellular space] + L-lysinium(1+) [cytosol] <-> H+ [cytosol] + L-lysinium(1+) [extracellular space] | several | - | g.27343.CDS.992 | -
MALTpts: maltose transport via PEP:Pyr PTS | Maltose [extracellular space] + Phosphoenolpyruvate [cytosol] -> Maltose 6-phosphate [cytosol] + pyruvate [cytosol] | several | - | unknown genes and g.27343.CDS.3212 and g.27343.CDS.3154 | -
MANTRabc: mannotriose transport via ABC transporter | ATP [cytosol] + H2O [cytosol] + mannotriose (beta-1,4) [extracellular space] -> ADP [cytosol] + H+ [cytosol] + mannotriose (beta-1,4) [cytosol] + phosphate [cytosol] | several | - | - | -
MANpts: D-mannose transport via PEP:Pyr PTS | D-Mannose [extracellular space] + Phosphoenolpyruvate [cytosol] -> D-Mannose 6-phosphate [cytosol] + pyruvate [cytosol] | several | - | g.27343.CDS.3154 and unknown gene and g.27343.CDS.3212 and unknown genes | -
METALAabc: L-methionyl-L-alanine transport via ABC system | ATP [cytosol] + H2O [cytosol] + L-methionyl-L-alanine [extracellular space] -> ADP [cytosol] + H+ [cytosol] + L-methionyl-L-alanine [cytosol] + phosphate [cytosol] | several | - | g.27343.CDS.1266 | -
METSOXR1r: L-methionine-S-oxide reductase, reversible | L-Methionine Sulfoxide + Reduced thioredoxin <-> H2O + L-methionine + Oxidized thioredoxin | cytosol | - | g.27343.CDS.3155 | -
METt2r: L-methionine reversible transport via proton symport | H+ [extracellular space] + L-methionine [extracellular space] <-> H+ [cytosol] + L-methionine [cytosol] | several | - | - | -
MK8t: Menaquinone Secretion/ Uptake (Menaquinone 8) | Menaquinone 8 [cytosol] <-> Menaquinone 8 [extracellular space] | several | - | - | -
MNLpts: mannitol transport via PEP:Pyr PTS | D-Mannitol [extracellular space] + Phosphoenolpyruvate [cytosol] -> D-Mannitol 1-phosphate [cytosol] + pyruvate [cytosol] | several | - | g.27343.CDS.3154 and g.27343.CDS.3115 and g.27343.CDS.3212 and unknown gene and g.27343.CDS.3115 | -
MNt2: manganese transport in via proton symport | H+ [extracellular space] + Mn2+ [extracellular space] -> H+ [cytosol] + Mn2+ [cytosol] | several | - | unknown gene | -
NACt2r: Nicotinic acid transport by proton symport reversible | H+ [cytosol] + Nicotinate [cytosol] <-> H+ [extracellular space] + Nicotinate [extracellular space] | several | - | - | -
NAt3_1: Sodium Proton Antiporter (H:Na Is 1:1) | H+ [extracellular space] + Sodium [cytosol] <-> H+ [cytosol] + Sodium [extracellular space] | several | - | g.27343.CDS.2248 or g.27343.CDS.2686 or (g.27343.CDS.2686 and unknown gene) | -
NH4tb: Transport of Ammonium ion | Ammonium [extracellular space] <-> Ammonium [cytosol] | several | - | - | -
O2t: O2 Transport (Diffusion) | O2 [extracellular space] <-> O2 [cytosol] | several | - | unknown gene | -
OCDCAt2: Octadecanoate transport via proton symport | H+ [extracellular space] + octadecanoate (n-C18:0) [extracellular space] -> H+ [cytosol] + octadecanoate (n-C18:0) [cytosol] | several | - | g.27343.CDS.2168 | -
OCDCEAtr: Fatty Acid Transport via Diffusion | octadecenoate (n-C18:1) [extracellular space] <-> octadecenoate (n-C18:1) [cytosol] | several | - | - | -
ORNt2r: orntithine reversible transport in via proton symport | H+ [extracellular space] + Ornithine [extracellular space] <-> H+ [cytosol] + Ornithine [cytosol] | several | - | - | -
PBt: Lead (Pb+2) ABC transporter | ATP [cytosol] + H2O [cytosol] + Lead [cytosol] -> ADP [cytosol] + H+ [cytosol] + Lead [extracellular space] + phosphate [cytosol] | several | - | g.27343.CDS.2980 | -
PHEt2r: L-phenylalanine reversible transport via proton symport | H+ [extracellular space] + L-phenylalanine [extracellular space] <-> H+ [cytosol] + L-phenylalanine [cytosol] | several | - | - | -
PIabc: phosphate transport via ABC system | ATP [cytosol] + H2O [cytosol] + phosphate [extracellular space] -> ADP [cytosol] + H+ [cytosol] + 2 phosphate [cytosol] | several | 3.6.3.27 | - | -
PIt6b: Transport of Orthophosphate | H+ [extracellular space] + phosphate [extracellular space] <-> H+ [cytosol] + phosphate [cytosol] | several | - | g.27343.CDS.1357 or g.27343.CDS.1550 | -
PPAt2: propionate transporter, irreversible | propionate [cytosol] -> propionate [extracellular space] | several | - | - | -
PPIt2e: Diphosphate export via proton symport | H+ [cytosol] + Diphosphate [cytosol] -> H+ [extracellular space] + Diphosphate [extracellular space] | several | - | g.27343.CDS.1550 or g.27343.CDS.1357 | -
PROt2r: L-Proline Reversible Transport via Proton Symport | H+ [extracellular space] + L-proline [extracellular space] <-> H+ [cytosol] + L-proline [cytosol] | several | - | - | -
PYDAMabc: Pyridoxamine transport via ECF transporter | ATP [cytosol] + H2O [cytosol] + Pyridoxamine [extracellular space] -> ADP [cytosol] + H+ [cytosol] + phosphate [cytosol] + Pyridoxamine [cytosol] | several | - | - | -
PYDXNabc: Pyridoxine transport via ECF transporter | ATP [cytosol] + H2O [cytosol] + Pyridoxine [extracellular space] -> ADP [cytosol] + H+ [cytosol] + phosphate [cytosol] + Pyridoxine [cytosol] | several | - | - | -
PYDXabc: Pyridoxal transport via ECF transporter | ATP [cytosol] + H2O [cytosol] + Pyridoxal [extracellular space] -> ADP [cytosol] + H+ [cytosol] + phosphate [cytosol] + Pyridoxal [cytosol] | several | - | - | -
Q8abc: Ubiquinone-8 uptake via ABC transporter | ATP [cytosol] + H2O [cytosol] + Ubiquinone-8 [extracellular space] -> ADP [cytosol] + H+ [cytosol] + phosphate [cytosol] + Ubiquinone-8 [cytosol] | several | - | - | -
RMNt2: L-rhamnose transport via proton symport | H+ [extracellular space] + L-Rhamnose [extracellular space] <-> H+ [cytosol] + L-Rhamnose [cytosol] | several | - | g.27343.CDS.3172 | -
SALCpts: salicin transport via PEP:Pyr PTS | Phosphoenolpyruvate [cytosol] + Salicin [extracellular space] -> pyruvate [cytosol] + Salicin 6-phosphate [cytosol] | several | - | unknown genes and g.27343.CDS.3154 and g.27343.CDS.3212 and unknown gene | -
SBTpts: D sorbitol transport via PEPPyr PTS | Phosphoenolpyruvate [cytosol] + D-glucitol [extracellular space] -> pyruvate [cytosol] + D-Sorbitol 6-phosphate [cytosol] | several | - | g.27343.CDS.3154 and unknown gene and g.27343.CDS.3212 and unknown genes | -
SERt2r: L-serine reversible transport via proton symport | H+ [extracellular space] + L-serine [extracellular space] <-> H+ [cytosol] + L-serine [cytosol] | several | - | - | -
SHEMEabc: Siroheme transport via ABC system | ATP [cytosol] + H2O [cytosol] + Siroheme [extracellular space] -> ADP [cytosol] + H+ [cytosol] + phosphate [cytosol] + Siroheme [cytosol] | several | - | - | -
SO4t2: sulfate transport in via proton symport | H+ [extracellular space] + sulfate [extracellular space] <-> H+ [cytosol] + sulfate [cytosol] | several | - | unknown gene | -
SPMDabc: spermidine transport via ABC system | ATP [cytosol] + H2O [cytosol] + Spermidine [extracellular space] -> ADP [cytosol] + H+ [cytosol] + phosphate [cytosol] + Spermidine [cytosol] | several | 3.6.3.31 | unknown gene | -
STYSabc: stachyose transport via ABC system (import) | ATP [cytosol] + H2O [cytosol] + Stachyose [extracellular space] -> ADP [cytosol] + H+ [cytosol] + phosphate [cytosol] + Stachyose [cytosol] | several | - | - | -
SUCCt2r: succinate transport via proton symport | H+ [extracellular space] + Succinate [extracellular space] <-> H+ [cytosol] + Succinate [cytosol] | several | - | - | -
SUCpts: sucrose transport via PEP:Pyr PTS | Phosphoenolpyruvate [cytosol] + Sucrose [extracellular space] -> pyruvate [cytosol] + Sucrose 6-phosphate [cytosol] | several | - | g.27343.CDS.3154 and g.27343.CDS.3212 and unknown genes | -
THMDt2r: Thymidine Transport in via Proton Symport Reversible | H+ [extracellular space] + Thymidine [extracellular space] <-> H+ [cytosol] + Thymidine [cytosol] | several | - | g.27343.CDS.521 | -
THMabc: thiamine transport via ABC system | ATP [cytosol] + H2O [cytosol] + Thiamin [extracellular space] -> ADP [cytosol] + H+ [cytosol] + phosphate [cytosol] + Thiamin [cytosol] | several | - | - | -
THRt2r: L-threonine reversible transport via proton symport | H+ [extracellular space] + L-threonine [extracellular space] <-> H+ [cytosol] + L-threonine [cytosol] | several | - | - | -
TREpts: trehalose transport via PEP:Pyr PTS | Phosphoenolpyruvate [cytosol] + Trehalose [extracellular space] -> pyruvate [cytosol] + alpha,alpha-Trehalose 6-phosphate [cytosol] | several | 2.7.1.69 | g.27343.CDS.3212 and unknown genes and g.27343.CDS.3154 | -
TRPt2r: L-tryptophan reversible transport via proton symport | H+ [extracellular space] + L-tryptophan [extracellular space] <-> H+ [cytosol] + L-tryptophan [cytosol] | several | - | unknown gene | -
TTDCAt2: Tetradecanoate transport via proton symport | H+ [extracellular space] + tetradecanoate (n-C14:0) [extracellular space] -> H+ [cytosol] + tetradecanoate (n-C14:0) [cytosol] | several | - | g.27343.CDS.2168 | -
TYRt2r: L-tyrosine reversible transport via proton symport | H+ [extracellular space] + L-tyrosine [extracellular space] <-> H+ [cytosol] + L-tyrosine [cytosol] | several | - | - | -
URAt2: uracil transport in via proton symport | H+ [extracellular space] + uracil [extracellular space] -> H+ [cytosol] + uracil [cytosol] | several | - | - | -
UREAt: Urea Transport via Facilitate Diffusion | Urea [extracellular space] <-> Urea [cytosol] | several | - | g.27343.CDS.1561 | -
URIt2r: Uridine Transport in via Proton Symport Reversible | H+ [extracellular space] + Uridine [extracellular space] <-> H+ [cytosol] + Uridine [cytosol] | several | - | g.27343.CDS.521 | -
VALt2r: L-valine reversible transport via proton symport | H+ [extracellular space] + L-valine [extracellular space] <-> H+ [cytosol] + L-valine [cytosol] | several | - | - | -
XYLt: D-Xylose Reversible Transport | aldehydo-D-xylose [extracellular space] <-> aldehydo-D-xylose [cytosol] | several | - | g.27343.CDS.1956 or ((g.27343.CDS.2326 or g.27343.CDS.2529) and unknown gene) | -
r1144: Major Facilitator (Mfs) Tcdb:2.A.18.6.3 | L-glutamate(1-) [extracellular space] + Sodium [extracellular space] -> L-glutamate(1-) [cytosol] + Sodium [cytosol] | several | - | g.27343.CDS.1073 | -
r2137: Major Facilitator(MFS) TCDB:2.A.1.14.6 | Chloride [extracellular space] <-> Chloride [cytosol] | several | - | g.27343.CDS.2542 | -
Cuabc: Copper transport via ABC system | ATP [cytosol] + Cu2+ [extracellular space] + H2O [cytosol] -> ADP [cytosol] + Cu2+ [cytosol] + H+ [cytosol] + phosphate [cytosol] | several | 3.6.3.4 | g.27343.CDS.2980 | -
Cut1: Copper export via ATPase | ATP [cytosol] + Cu2+ [cytosol] + H2O [cytosol] -> ADP [cytosol] + Cu2+ [extracellular space] + H+ [cytosol] + phosphate [cytosol] | several | 3.6.3, 3.6.3.4 | g.27343.CDS.2980 | -
MG2abc: magnesium transport via ABC system | ATP [cytosol] + H2O [cytosol] + magnesium [extracellular space] -> ADP [cytosol] + H+ [cytosol] + magnesium [cytosol] + phosphate [cytosol] | several | 3.6.3.2 | unknown gene | -
MGt5: magnesium transport in/out via permease (no H+) | magnesium [cytosol] <-> magnesium [extracellular space] | several | - | g.27343.CDS.1288 | -

Genes: g.27343.CDS.3154, g.27343.CDS.3212, g.27343.CDS.521, g.27343.CDS.2668, g.27343.CDS.1396, g.27343.CDS.1281, g.27343.CDS.1243, g.27343.CDS.2543, g.27343.CDS.1266, g.27343.CDS.1956, g.27343.CDS.2636, g.27343.CDS.2980, g.27343.CDS.1216, g.27343.CDS.1288, g.27343.CDS.622, g.27343.CDS.35, g.27343.CDS.2960, g.27343.CDS.962, g.27343.CDS.421, g.27343.CDS.1073, g.27343.CDS.2681, g.27343.CDS.2022, g.27343.CDS.3182, g.27343.CDS.2892, g.27343.CDS.2168, g.27343.CDS.1889, g.27343.CDS.2372, g.27343.CDS.3196, g.27343.CDS.710, g.27343.CDS.992, g.27343.CDS.3155, g.27343.CDS.3115, g.27343.CDS.2248, g.27343.CDS.2686, g.27343.CDS.1357, g.27343.CDS.1550, g.27343.CDS.3172, g.27343.CDS.1561, g.27343.CDS.2326, g.27343.CDS.2529, g.27343.CDS.408, g.27343.CDS.300, g.27343.CDS.3035, g.27343.CDS.2542